AGORA2 Cutibacterium acnes HL110PA1: Phenylpropanoid biosynthesis
Organism: Cutibacterium acnes HL110PA1
4 reactions and 2 genes.

1. Coniferyl aldehyde:NADP oxidoreductase
   Coniferaldehyde + H2O + NADP+ ⇌ Ferulate + 2 H+ + NADPH  (cytosol)
   Genes: HMPREF9575_RS06005 or WP_002519990.1

2. Coniferyl aldehyde:NAD oxidoreductase
   Coniferaldehyde + H2O + NAD+ ⇌ Ferulate + 2 H+ + NADH  (cytosol)
   Genes: HMPREF9575_RS06005 or WP_002519990.1

3. sinapoyl aldehyde:NADP oxidoreductase
   H2O + NADP+ + Sinapaldehyde ⇌ 2 H+ + NADPH + Sinapate  (cytosol)
   Genes: HMPREF9575_RS06005 or WP_002519990.1

4. sinapoyl aldehyde:NAD oxidoreductase
   H2O + NAD+ + Sinapaldehyde ⇌ 2 H+ + NADH + Sinapate  (cytosol)
   Genes: HMPREF9575_RS06005 or WP_002519990.1

Genes: HMPREF9575_RS06005, WP_002519990.1